Cationic antimicrobial peptide (CAMP) resistance - Francisella tularensis subsp. tularensis WY96-3418
KEGG pathway ftw01503
Organism: Francisella tularensis subsp. tularensis WY96-3418 (Prokaryotes > Bacteria > other Gammaproteobacteria > Francisella)
The steps and any description are KEGG's general ones. This genome's genes are matched to them by orthology.
Class: Human Diseases > Drug resistance: antimicrobial

Cationic antimicrobial peptides (CAMPs) play an important role in host defense against microbial infection and are key components of the innate immune response. These are found among all classes of life ranging from prokaryotes to humans. In addition to the natural peptides, thousands of synthetic variants have been produced. CAMPs weaken the integrity of the bacterial inner and outer membranes and subsequently kill bacterial cells. On the other hand, bacteria have developed a number of mechanisms against CAMPs. These resistance mechanisms include decreased affinity to CAMPs by substitution of anionic cell surface constituents with cationic molecules; biosynthesis and crosslinking of cell envelope components; external trapping mechanisms that bind or neutralize the CAMPs by direct secretion of proteins, or the release of CAMPs binding molecules from the host cell surface; membrane efflux pumps; and production of peptidases.

Interactions and regulation (reference wiring, genes placed by orthology):
* Key: -> activation, -| inhibition, => induced expression, =| repressed expression, --- binding, -+- dissociation, ..> indirect effect, -/- lost interaction, ... state change.
* FTW_0191 [acrA] --- FTW_0190 [acrB]
* the complex of FTW_0191 [acrA] + FTW_0190 [acrB] --- FTW_0074 [tolC]
* lpxA -> KDO2-lipid A

Genes:
* FTW_0191: membrane fusion protein, RND family [K03585]
* FTW_0190: RND transporter, hydrophobe/amphiphile efflux-1 (HAE1) family [K18138]
* FTW_0074: outer membrane efflux protein, TolC family [K12340]
* lpxA (FTW_0357): acyl-(acyl-carrier-protein)--UDP-N-acetylglucosamine O-acyltransferase [K00677; EC 2.3.1.129]
